AGORA2 Escherichia coli O157 str NCCP15738: Cell wall biosynthesis
Organism: Escherichia coli O157 str NCCP15738
36 reactions and 22 genes.

1. Ethanolamine ammonia-lyase, EC 4.3.1.7
   Ethanolamine → Acetaldehyde + Ammonium  (cytosol)
   Genes: D834_RS0103680 or D834_RS0103675

2. glucosamine-1-phosphate N-acetyltransferase, EC 2.3.1.157
   Acetyl-CoA + D-Glucosamine 1-phosphate → N-Acetyl-D-glucosamine 1-phosphate + CoA + H+  (cytosol)
   Genes: 1317131.3.2870_5_4.peg

3. glutamine synthetase (uaaAgld), EC 6.3.1.2
   ATP + Ammonium + Undecaprenyl-diphospho-N-acetylmuramoyl-(N-acetylglucosamine)-L-alanyl-D-glutamyl-L-lysyl-D-alanyl-D-alanine → ADP + H+ + phosphate + Undecaprenyl-diphospho-N-acetylmuramoyl-(N-acetylglucosamine)-L-alanyl-D-glutaminyl-L-lysyl-D-alanyl-D-alanine  (cytosol)
   Genes: D834_RS0111960

4. 3-hydroxybutyryl-CoA dehydrogenase, EC 1.1.1.157
   3-hydroxyadipyl-CoA + NAD+ → 2 H+ + NADH + 3-Oxoadipyl-CoA  (cytosol)

5. Hexadecanoyl(palmitoyl)-glycerol-3-phosphate O-acyltransferase
   Glycerol 3-phosphate + fa6coa,Iso-C16:0 CoA Isohexadecanoyl-CoA ⇌ 1-hexadecanoyl-sn-glycerol 3-phosphate + CoA  (cytosol)
   Genes: D834_RS0115455 or (D834_RS0114380 and D834_RS0116470)

6. phosphoglucosamine mutase, EC 5.4.2.10
   D-Glucosamine 1-phosphate ⇌ D-Glucosamine 6-phosphate  (cytosol)
   Genes: 1317131.3.2008_3.peg

7. Stearoyl-glycerol-3-phosphate O-acyltransferase
   Glycerol 3-phosphate + Stearoyl-CoA (n-C18:0CoA) → 1-octadecanoyl-sn-glycerol 3-phosphate + CoA  (cytosol)
   Genes: D834_RS0115455 or (D834_RS0116470 and D834_RS0114380)

8. Tetradecanoyl-CoA(myristoyl)-glycerol-3-phosphate O-acyltransferase
   Glycerol 3-phosphate + Tetradecanoyl-CoA (n-C14:0CoA) ⇌ 1-tetradecanoyl-sn-glycerol 3-phosphate + CoA  (cytosol)
   Genes: D834_RS0115455 or (D834_RS0114380 and D834_RS0116470)

9. dTDP-4-amino-4,6-dideoxy-D-glucose transaminase, EC 2.6.1.59
   dTDP-4-dehydro-6-deoxy-alpha-D-glucose(2-) + L-glutamate → 2-Oxoglutarate + dTDP-4-amino-4,6-dideoxy-D-galactose  (cytosol)
   Genes: D834_RS0117730

10. dTDP-4-amino-4,6-dideoxy-D-glucose acetyltransferase, EC 2.3.1.210
   Acetyl-CoA + dTDP-4-amino-4,6-dideoxy-D-galactose → CoA + dTDP-4-acetamido-4,6-dideoxy-D-galactose + H+  (cytosol)
   Genes: D834_RS0117725

11. DTDP-4-Dehydrorhamnose 3, 5-Epimerase, EC 5.1.3.13
   dTDP-4-dehydro-6-deoxy-alpha-D-glucose(2-) → dTDP-4-dehydro-6-deoxy-L-mannose(2-)  (cytosol)

12. myristoyl-lipoteichoic acid synthesis (n=24), linked, N-acetylglucosamine substituted, EC 2.7.8.-
   Myristoyllipoteichoic acid (n=24), linked, unsubstituted + 24 UDP-N-acetyl-alpha-D-glucosamine(2-) ⇌ 24 H+ + Myristoyllipoteichoic acid (n=24), linked, N-acetyl-D-glucosamine + 24 UDP  (cytosol)
   Genes: D834_RS0117695

13. palmitoyl-lipoteichoic acid synthesis (n=24), linked, N-acetylglucosamine substituted, EC 2.7.8.-
   Palmitoyllipoteichoic acid (n=24), linked, unsubstituted + 24 UDP-N-acetyl-alpha-D-glucosamine(2-) ⇌ 24 H+ + Palmitoyllipoteichoic acid (n=24), linked, N-acetyl-D-glucosamine + 24 UDP  (cytosol)
   Genes: D834_RS0117695

14. stearoyl-lipoteichoic acid synthesis (n=24), linked, N-acetylglucosamine substituted, EC 2.7.8.-
   Stearoyllipoteichoic acid (n=24), linked, unsubstituted + 24 UDP-N-acetyl-alpha-D-glucosamine(2-) ⇌ 24 H+ + Stearoyllipoteichoic acid (n=24), linked, N-acetyl-D-glucosamine + 24 UDP  (cytosol)
   Genes: D834_RS0117695

15. anteisopentadecanoyl-lipoteichoic acid synthesis (n=24), linked, N-acetylglucosamine substituted, EC 2.7.8.-
   Anteisopentadecanoyllipoteichoic acid (n=24), linked, unsubstituted + 24 UDP-N-acetyl-alpha-D-glucosamine(2-) ⇌ Anteisopentadecanoyllipoteichoic acid (n=24), linked, N-acetyl-D-glucosamine + 24 H+ + 24 UDP  (cytosol)
   Genes: D834_RS0117695

16. anteisoheptadecanoyl-lipoteichoic acid synthesis (n=24), linked, N-acetylglucosamine substituted, EC 2.7.8.-
   Anteisoheptadecanoyllipoteichoic acid (n=24), linked, unsubstituted + 24 UDP-N-acetyl-alpha-D-glucosamine(2-) ⇌ Anteisoheptadecanoyllipoteichoic acid (n=24), linked, N-acetyl-D-glucosamine + 24 H+ + 24 UDP  (cytosol)
   Genes: D834_RS0117695

17. isotetradecanoyl-lipoteichoic acid synthesis (n=24), linked, N-acetylglucosamine substituted, EC 2.7.8.-
   Isotetradecanoyllipoteichoic acid (n=24), linked, unsubstituted + 24 UDP-N-acetyl-alpha-D-glucosamine(2-) ⇌ 24 H+ + Isotetradecanoyllipoteichoic acid (n=24), linked, N-acetyl-D-glucosamine + 24 UDP  (cytosol)
   Genes: D834_RS0117695

18. isopentadecanoyl-lipoteichoic acid synthesis (n=24), linked, N-acetylglucosamine substituted, EC 2.7.8.-
   Isopentadecanoyllipoteichoic acid (n=24), linked, unsubstituted + 24 UDP-N-acetyl-alpha-D-glucosamine(2-) ⇌ 24 H+ + Isopentadecanoyllipoteichoic acid (n=24), linked, N-acetyl-D-glucosamine + 24 UDP  (cytosol)
   Genes: D834_RS0117695

19. isohexadecanoyl-lipoteichoic acid synthesis (n=24), linked, N-acetylglucosamine substituted, EC 2.7.8.-
   Isohexadecanoyllipoteichoic acid (n=24), linked, unsubstituted + 24 UDP-N-acetyl-alpha-D-glucosamine(2-) ⇌ 24 H+ + Isohexadecanoyllipoteichoic acid (n=24), linked, N-acetyl-D-glucosamine + 24 UDP  (cytosol)
   Genes: D834_RS0117695

20. isoheptadecanoyl-lipoteichoic acid synthesis (n=24), linked, N-acetylglucosamine substituted, EC 2.7.8.-
   Isoheptadecanoyllipoteichoic acid (n=24), linked, unsubstituted + 24 UDP-N-acetyl-alpha-D-glucosamine(2-) ⇌ 24 H+ + Isoheptadecanoyllipoteichoic acid (n=24), linked, N-acetyl-D-glucosamine + 24 UDP  (cytosol)
   Genes: D834_RS0117695

21. UDP-N-acetylenolpyruvoylglucosamine reductase, EC 1.1.1.158
   H+ + NADPH + UDP-N-acetyl-3-O-(1-carboxyvinyl)-D-glucosamine → NADP+ + UDP-N-acetylmuramate  (cytosol)
   Genes: D834_RS0124110

22. UDP-N-acetylmuramoyl-L-alanine synthetase, EC 6.3.2.8
   L-alanine + ATP + UDP-N-acetylmuramate → ADP + H+ + phosphate + UDP-N-acetylmuramoyl-L-alanine  (cytosol)
   Genes: D834_RS0106025

23. UDP-N-acetylmuramoyl-L-alanyl-D-glutamate synthetase, EC 6.3.2.9
   ATP + D-Glutamate + UDP-N-acetylmuramoyl-L-alanine → ADP + H+ + phosphate + UDP-N-acetylmuramoyl-L-alanyl-D-glutamate  (cytosol)
   Genes: D834_RS0106040

24. UDP-N-acetylmuramoyl-L-alanyl-D-glutamyl-meso-2,6-diaminopimelate synthetase, EC 6.3.2.13
   meso-2,6-Diaminoheptanedioate + ATP + UDP-N-acetylmuramoyl-L-alanyl-D-glutamate → ADP + H+ + phosphate + UDP-N-acetylmuramoyl-L-alanyl-D-gamma-glutamyl-meso-2,6-diaminopimelate  (cytosol)
   Genes: D834_RS0106055

25. UDP-N-acetylmuramoyl-L-alanyl-D-glutamyl-meso-2,6-diaminopimeloyl-D-alanyl-D-alanine synthetase, EC 6.3.2.15
   D-Alanyl-D-alanine + ATP + UDP-N-acetylmuramoyl-L-alanyl-D-gamma-glutamyl-meso-2,6-diaminopimelate → ADP + H+ + phosphate + UDP-N-acetylmuramoyl-L-alanyl-D-glutamyl-meso-2,6-diaminopimeloyl-D-alanyl-D-alanine  (cytosol)

26. phospho-N-acetylmuramoyl-pentapeptide-transferase (meso-2,6-diaminopimelate), EC 2.7.8.13
   Undecaprenyl phosphate + UDP-N-acetylmuramoyl-L-alanyl-D-glutamyl-meso-2,6-diaminopimeloyl-D-alanyl-D-alanine → Undecaprenyl-diphospho-N-acetylmuramoyl-L-alanyl-D-glutamyl-meso-2,6-diaminopimeloyl-D-alanyl-D-alanine + UMP  (cytosol)
   Genes: D834_RS0106045

27. UDP-N-acetylglucosamine-N-acetylmuramyl-(pentapeptide)pyrophosphoryl-undecaprenol N-acetylglucosamine transferase, EC 2.4.1.227
   UDP-N-acetyl-alpha-D-glucosamine(2-) + Undecaprenyl-diphospho-N-acetylmuramoyl-L-alanyl-D-glutamyl-meso-2,6-diaminopimeloyl-D-alanyl-D-alanine → H+ + Undecaprenyl-diphospho-N-acetylmuramoyl-(N-acetylglucosamine)-L-ala-D-glu-meso-2,6-diaminopimeloyl-D-ala-D-ala + UDP  (cytosol)
   Genes: D834_RS0106030

28. glutamine synthetase (uaagmda), EC 6.3.1.2
   ATP + Ammonium + Undecaprenyl-diphospho-N-acetylmuramoyl-(N-acetylglucosamine)-L-ala-D-glu-meso-2,6-diaminopimeloyl-D-ala-D-ala → ADP + H+ + phosphate + Undecaprenyl-diphospho-N-acetylmuramoyl-(N-acetylglucosamine)-L-alanyl-D-glutaminyl-meso-2,6-diaminopimeloyl-D-alanyl-D-alanine  (cytosol)
   Genes: D834_RS0111960

29. Peptidoglycan subunit synthesis
   Peptidoglycan polymer (n-1 subunits) + H+ + Undecaprenyl-diphospho-N-acetylmuramoyl-(N-acetylglucosamine)-L-ala-D-glu-meso-2,6-diaminopimeloyl-D-ala-D-ala → Peptidoglycan polymer (n subunits) + CO2 + Undecaprenyl diphosphate  (cytosol)
   Genes: D834_RS0105740 or D834_RS0110740

30. undecaprenyl-diphosphatase, EC 3.6.1.27
   H2O + Undecaprenyl diphosphate → H+ + phosphate + Undecaprenyl phosphate  (cytosol)
   Genes: D834_RS0114390

31. UDP-N-acetylglucosamine:undecaprenylphosphate N-acetylglucosamine -1-phosphate transferase, EC 2.7.8.33
   UDP-N-acetyl-alpha-D-glucosamine(2-) + Undecaprenyl phosphate → UMP + Undecaprenyl diphospho N-acetyl-glucosamine  (cytosol)
   Genes: D834_RS0117695

32. phospho-N-acetylmuramoyl-pentapeptide-transferase (gamma-glutamate), EC 2.7.8.13
   UDP-N-acetylmuramoyl-L-alanyl-gamma-D-glutamyl-L-lysyl-D-alanyl-D-alanine + Undecaprenyl phosphate → Undecaprenyl-diphospho-N-acetylmuramoyl-L-alanyl-gamma-D-glutamyl-L-lysyl-D-alanyl-D-alanine + UMP  (cytosol)
   Genes: D834_RS0106045

33. UDP-N-acetylglucosamine-N-acetylmuramyl-(pentapeptide)pyrophosphoryl-undecaprenol N-acetylglucosamine transferase, EC 2.4.1.227
   Undecaprenyl-diphospho-N-acetylmuramoyl-L-alanyl-gamma-D-glutamyl-L-lysyl-D-alanyl-D-alanine + UDP-N-acetyl-alpha-D-glucosamine(2-) → H+ + Undecaprenyl-diphospho-N-acetylmuramoyl-(N-acetylglucosamine)-L-alanyl-gamma-D-glutamyl-L-lysyl-D-alanyl-D-alanine + UDP  (cytosol)
   Genes: D834_RS0106030

34. glutamine synthetase (uaaGgla), EC 6.3.1.2
   ATP + Ammonium + Undecaprenyl-diphospho-N-acetylmuramoyl-(N-acetylglucosamine)-L-alanyl-gamma-D-glutamyl-L-lysyl-D-alanyl-D-alanine → ADP + H+ + phosphate + Undecaprenyl-diphospho-N-acetylmuramoyl-(N-acetylglucosamine)-L-alanyl-D-isoglutaminyl-L-lysyl-D-alanyl-D-alanine  (cytosol)
   Genes: D834_RS0111960

35. Undecaprenyl diphosphate synthase, EC 2.5.1.31
   Farnesyl diphosphate + 8 Isopentenyl diphosphate → 8 Diphosphate + Undecaprenyl diphosphate  (cytosol)
   Genes: D834_RS0105620

36. URFGTT, EC 2.1.1.-
   2-Octaprenyl-6-methoxy-1,4-benzoquinone + S-Adenosyl-L-methionine → 2-Octaprenyl-3-methyl-6-methoxy-1,4-benzoquinone + S-Adenosyl-L-homocysteine + H+  (cytosol)
   Genes: 1317131.3.3672_13.peg

Genes: D834_RS0117695, D834_RS0103680, D834_RS0103675, 1317131.3.2870_5_4.peg, D834_RS0111960, D834_RS0115455, D834_RS0114380, D834_RS0116470, D834_RS0106045, D834_RS0105740, D834_RS0110740, 1317131.3.2008_3.peg, D834_RS0117725, D834_RS0117730, D834_RS0106055, D834_RS0106030, D834_RS0106040, D834_RS0106025, D834_RS0124110, D834_RS0114390, D834_RS0105620, 1317131.3.3672_13.peg